Cysteine and methionine metabolism - Rhodococcus sp. AH-ZY2
KEGG pathway rhoy00270
Organism: Rhodococcus sp. AH-ZY2 (Prokaryotes > Bacteria > Actinomycetota > Rhodococcus)
The steps and any description are KEGG's general ones. This genome's genes are matched to them by orthology.
Class: Metabolism > Amino acid metabolism

Cysteine and methionine are sulfur-containing amino acids. Cysteine is synthesized from serine through different pathways in different organism groups. In bacteria and plants, cysteine is converted from serine (via acetylserine) by transfer of hydrogen sulfide. In animals, methionine-derived homocysteine is used as sulfur source and its condensation product with serine (cystathionine) is converted to cysteine. Cysteine is metabolized to pyruvate in multiple routes. Methionine is an essential amino acid, which animals cannot synthesize. In bacteria and plants, methionine is synthesized from aspartate. S-Adenosylmethionine (SAM), synthesized from methionine and ATP, is a methyl group donor in many important transfer reactions including DNA methylation for regulation of gene expression. SAM may also be used to regenerate methionine in the methionine salvage pathway.

Methionine biosynthesis, aspartate => homoserine => methionine (module M00017, complete in this genome)
(1) L-Aspartate => 4-Phospho-L-aspartate. ATP + L-Aspartate <=> ADP + 4-Phospho-L-aspartate (R00480, EC 2.7.2.4). Catalysed by aspartate kinase: QNA09_26495.
(2) 4-Phospho-L-aspartate => L-Aspartate 4-semialdehyde. L-Aspartate 4-semialdehyde + Orthophosphate + NADP+ <=> 4-Phospho-L-aspartate + NADPH + H+ (R02291, EC 1.2.1.11). Catalysed by aspartate-semialdehyde dehydrogenase: QNA09_26500.
(3) L-Aspartate 4-semialdehyde <=> L-Homoserine. L-Homoserine + NAD+ <=> L-Aspartate 4-semialdehyde + NADH + H+ (R01773, EC 1.1.1.3). Catalysed by homoserine dehydrogenase: QNA09_07640. Alternatively: L-Homoserine + NADP+ <=> L-Aspartate 4-semialdehyde + NADPH + H+ (R01775, EC 1.1.1.3). Catalysed by homoserine dehydrogenase: QNA09_07640.
(4) L-Homoserine <=> O-Succinyl-L-homoserine. Succinyl-CoA + L-Homoserine <=> CoA + O-Succinyl-L-homoserine (R01777, EC 2.3.1.46). Catalysed by homoserine O-acetyltransferase/O-succinyltransferase: QNA09_15310.
(5) O-Succinyl-L-homoserine => L-Cystathionine. O-Succinyl-L-homoserine + L-Cysteine <=> L-Cystathionine + Succinate (R03260, EC 2.5.1.48). Catalysed by cystathionine gamma-synthase: QNA09_05315.
(6) From the product of step 3: L-Homoserine => O-Phospho-L-homoserine. ATP + L-Homoserine <=> ADP + O-Phospho-L-homoserine (R01771, EC 2.7.1.39). Catalysed by homoserine kinase: thrB (QNA09_07650).
(7) O-Phospho-L-homoserine => L-Cystathionine. Reaction R13363. No gene is listed for this step.
(8) L-Cystathionine => L-Homocysteine. L-Cystathionine + H2O <=> L-Homocysteine + Ammonia + Pyruvate (R01286, EC 4.4.1.13). Catalysed by cysteine-S-conjugate beta-lyase: QNA09_03010.
(9) L-Homocysteine => L-Methionine. 5-Methyltetrahydrofolate + L-Homocysteine <=> Tetrahydrofolate + L-Methionine (R00946, EC 2.1.1.13). Catalysed by 5-methyltetrahydrofolate--homocysteine methyltransferase: metH (QNA09_11325). Alternatively: 5-Methyltetrahydropteroyltri-L-glutamate + L-Homocysteine <=> Tetrahydropteroyltri-L-glutamate + L-Methionine (R04405, EC 2.1.1.14). Catalysed by 5-methyltetrahydropteroyltriglutamate--homocysteine methyltransferase: metE (QNA09_17390).

Methionine degradation (module M00035, complete in this genome)
(1) L-Methionine => S-Adenosyl-L-methionine. Orthophosphate + Diphosphate + S-Adenosyl-L-methionine <=> ATP + L-Methionine + H2O (R00177, EC 2.5.1.6). Catalysed by S-adenosylmethionine synthetase: metK (QNA09_10680).
(2) S-Adenosyl-L-methionine => S-Adenosyl-L-homocysteine. S-Adenosyl-L-methionine + DNA cytosine <=> S-Adenosyl-L-homocysteine + 5-Methylcytosine in DNA (R04858, EC 2.1.1.37). Catalysed by DNA (cytosine-5)-methyltransferase 1: dcm (QNA09_07000), dcm (QNA09_25790).
(3) S-Adenosyl-L-homocysteine => L-Homocysteine. S-Adenosyl-L-homocysteine + H2O <=> Adenosine + L-Homocysteine (R00192, EC 3.13.2.1). Catalysed by adenosylhomocysteinase: ahcY (QNA09_14810).
(4) L-Serine + L-Homocysteine => L-Cystathionine. L-Serine + L-Homocysteine <=> L-Cystathionine + H2O (R01290, EC 4.2.1.22). Catalysed by cystathionine beta-synthase: QNA09_05310.

Cysteine biosynthesis, serine => cysteine (module M00021, complete in this genome)
(1) L-Serine <=> O-Acetyl-L-serine. L-Serine + Acetyl-CoA <=> O-Acetyl-L-serine + CoA (R00586, EC 2.3.1.30). Catalysed by serine O-acetyltransferase: cysE (QNA09_19880).
(2) O-Acetyl-L-serine + Hydrogen sulfide => L-Cysteine. O-Acetyl-L-serine + Hydrogen sulfide <=> L-Cysteine + Acetate (R00897, EC 2.5.1.47). Catalysed by cysteine synthase: QNA09_16790, cysK (QNA09_19885).

Further reactions
* 5'-Methylthioadenosine => 5-Methylthio-D-ribose. 5'-Methylthioadenosine + H2O <=> Adenine + 5-Methylthio-D-ribose (R01401, EC 3.2.2.9). Catalysed by adenosylhomocysteine nucleosidase: QNA09_14280.
* 5'-Methylthioadenosine => S-Methyl-5-thio-D-ribose 1-phosphate. 5'-Methylthioadenosine + Orthophosphate <=> Adenine + S-Methyl-5-thio-D-ribose 1-phosphate (R01402, EC 2.4.2.28). Catalysed by purine-nucleoside/S-methyl-5'-thioadenosine phosphorylase / adenosine deaminase: pgeF (QNA09_13010).
* S-Adenosyl-L-homocysteine => S-Ribosyl-L-homocysteine. S-Adenosyl-L-homocysteine + H2O <=> S-Ribosyl-L-homocysteine + Adenine (R00194, EC 3.2.2.9). Catalysed by adenosylhomocysteine nucleosidase: QNA09_14280.
* L-Cystathionine <=> L-Cysteine. L-Cystathionine + H2O <=> L-Cysteine + Ammonia + 2-Oxobutanoate (R01001, EC 4.4.1.1). Catalysed by cystathionine gamma-lyase: QNA09_13900.
* Methanethiol => L-Methionine. O-Acetyl-L-homoserine + Methanethiol <=> L-Methionine + Acetate (R00651, EC 2.5.1.49). Catalysed by O-acetylhomoserine (thiol)-lyase: QNA09_15305, QNA09_20770.
* L-Homoserine => O-Acetyl-L-homoserine. Acetyl-CoA + L-Homoserine <=> CoA + O-Acetyl-L-homoserine (R01776, EC 2.3.1.31). Catalysed by homoserine O-acetyltransferase/O-succinyltransferase: QNA09_15310.
* O-Acetyl-L-homoserine => L-Homocysteine. O-Acetyl-L-homoserine + Hydrogen sulfide <=> L-Homocysteine + Acetate (R01287, EC 2.5.1.49). Catalysed by O-acetylhomoserine (thiol)-lyase: QNA09_15305, QNA09_20770.
* O-Acetyl-L-homoserine => L-Homocysteine. O-Acetyl-L-homoserine + Thiosulfate + Thioredoxin + H+ <=> L-Homocysteine + Sulfite + Thioredoxin disulfide + Acetate (R02026). Catalysed by cystathionine gamma-synthase: QNA09_05315; O-acetylhomoserine (thiol)-lyase: QNA09_15305, QNA09_20770.
* O-Acetyl-L-homoserine => L-Cystathionine. O-Acetyl-L-homoserine + L-Cysteine <=> L-Cystathionine + Acetate (R03217, EC 2.5.1.48). Catalysed by cystathionine gamma-synthase: QNA09_05315.
* O-Succinyl-L-homoserine => 2-Oxobutanoate. O-Succinyl-L-homoserine + H2O <=> 2-Oxobutanoate + Succinate + Ammonia (R00999, EC 2.5.1.48). Catalysed by cystathionine gamma-synthase: QNA09_05315.
* 2-Oxobutanoate <=> (S)-2-Aminobutanoate. (S)-2-Aminobutanoate + 2-Oxoglutarate <=> 2-Oxobutanoate + L-Glutamate (R10991, EC 2.6.1.42). Catalysed by branched-chain amino acid aminotransferase: QNA09_13310.
* (S)-2-Aminobutanoate => gamma-L-Glutamyl-L-2-aminobutyrate. ATP + L-Glutamate + (S)-2-Aminobutanoate <=> ADP + Orthophosphate + gamma-L-Glutamyl-L-2-aminobutyrate (R10993, EC 6.3.2.2). Catalysed by glutamate---cysteine ligase: egtA (QNA09_04960).
* O-Succinyl-L-homoserine => L-Homocysteine. O-Succinyl-L-homoserine + Hydrogen sulfide <=> L-Homocysteine + Succinate (R01288, EC 2.5.1.48, 2.5.1.-). Catalysed by cystathionine gamma-synthase: QNA09_05315; O-succinylhomoserine sulfhydrylase: QNA09_17895.
* L-Cysteine <=> Pyruvate. L-Cysteine + H2O <=> Hydrogen sulfide + Pyruvate + Ammonia (R00782, EC 4.4.1.1, 4.4.1.13). Catalysed by cystathionine gamma-lyase: QNA09_13900; cysteine-S-conjugate beta-lyase: QNA09_03010.
* Mercaptopyruvate => 3-Mercaptolactate. 3-Mercaptolactate + NAD+ <=> Mercaptopyruvate + NADH + H+ (R03104, EC 1.1.1.27). Catalysed by L-lactate dehydrogenase: QNA09_09915.
* Mercaptopyruvate => Pyruvate. Mercaptopyruvate + Thioredoxin <=> Hydrogen sulfide + Pyruvate + Thioredoxin disulfide (R03105, EC 2.8.1.2). Catalysed by thiosulfate/3-mercaptopyruvate sulfurtransferase: QNA09_03335, QNA09_07495, QNA09_14965.
* L-Cystine => Thiocysteine. L-Cystine + H2O <=> Pyruvate + Ammonia + Thiocysteine (R02408, EC 4.4.1.1, 4.4.1.13). Catalysed by cystathionine gamma-lyase: QNA09_13900; cysteine-S-conjugate beta-lyase: QNA09_03010.
* O-Phospho-L-serine <=> 3-Phosphonooxypyruvate. O-Phospho-L-serine + 2-Oxoglutarate <=> 3-Phosphonooxypyruvate + L-Glutamate (R04173, EC 2.6.1.52). Catalysed by phosphoserine aminotransferase: serC (QNA09_03935).
* 3-Phosphonooxypyruvate <=> 3-Phospho-D-glycerate. 3-Phospho-D-glycerate + NAD+ <=> 3-Phosphonooxypyruvate + NADH + H+ (R01513, EC 1.1.1.95). Catalysed by D-3-phosphoglycerate dehydrogenase / 2-oxoglutarate reductase: serA (QNA09_13990).
* O-Phospho-L-serine => L-Cysteine. O-Phospho-L-serine + Hydrogen sulfide <=> L-Cysteine + Orthophosphate (R07274, EC 2.5.1.47). Catalysed by cysteine synthase: QNA09_16790, cysK.
* O-Phospho-L-serine => S-Sulfo-L-cysteine. O-Phospho-L-serine + Thiosulfate <=> S-Sulfo-L-cysteine + Orthophosphate (R12092, EC 2.8.5.1). Catalysed by S-sulfo-L-cysteine synthase (3-phospho-L-serine-dependent): QNA09_19440, QNA09_20565, QNA09_24755.

Modules complete in this genome
* Cysteine biosynthesis, serine => cysteine (M00021)
* Methionine degradation (M00035)
* Cysteine biosynthesis, homocysteine + serine => cysteine (M00338)
* Methionine biosynthesis, aspartate => homoserine => methionine (M00017)
